Pathway: Metabolic pathways - Martelella endophytica (part 1 of 8)
KEGG pathway mey01100
Organism: Martelella endophytica (Prokaryotes > Bacteria > Alphaproteobacteria > Martelella)
Derived from the reference map by orthology, which does not show that the pathway is active here.
Class: Pathway map

Fatty acid biosynthesis, elongation (module M00083, complete in this genome):
1. Acetyl-[acyl-carrier protein] + Malonyl-[acyl-carrier protein] <=> Acetoacetyl-[acp]. Acetyl-[acyl-carrier protein] + Malonyl-[acyl-carrier protein] <=> Acetoacetyl-[acp] + CO2 + Acyl-carrier protein (R04355, EC 2.3.1.179, 2.3.1.41). Catalysed by 3-oxoacyl-[acyl-carrier-protein] synthase I: TM49_20635; 3-oxoacyl-[acyl-carrier-protein] synthase II: TM49_14650, TM49_17165, TM49_17170.
2. Acetoacetyl-[acp] <=> (3R)-3-Hydroxybutanoyl-[acyl-carrier protein]. (3R)-3-Hydroxybutanoyl-[acyl-carrier protein] + NADP+ <=> Acetoacetyl-[acp] + NADPH + H+ (R04533, EC 1.1.1.100). Catalysed by 3-oxoacyl-[acyl-carrier protein] reductase: TM49_02705, TM49_04110, TM49_09380, TM49_11565, TM49_12060, TM49_12385, TM49_13115, TM49_14390, TM49_14640, TM49_16765, TM49_21920, TM49_21940.
3. (3R)-3-Hydroxybutanoyl-[acyl-carrier protein] <=> But-2-enoyl-[acyl-carrier protein]. (3R)-3-Hydroxybutanoyl-[acyl-carrier protein] <=> But-2-enoyl-[acyl-carrier protein] + H2O (R04428, EC 4.2.1.59). Catalysed by 3-hydroxyacyl-[acyl-carrier protein] dehydratase / trans-2-decenoyl-[acyl-carrier protein] isomerase: TM49_20630; 3-hydroxyacyl-[acyl-carrier-protein] dehydratase: TM49_14960, TM49_17175.
4. But-2-enoyl-[acyl-carrier protein] <=> Butyryl-[acp]. Butyryl-[acp] + NAD+ <=> But-2-enoyl-[acyl-carrier protein] + NADH + H+ (R04429, EC 1.3.1.9). Catalysed by enoyl-[acyl-carrier protein] reductase I: TM49_10830, TM49_20640. Alternatively: Butyryl-[acp] + NADP+ <=> But-2-enoyl-[acyl-carrier protein] + NADPH + H+ (R04430, EC 1.3.1.10). Catalysed by enoyl-[acyl-carrier protein] reductase I: TM49_10830, TM49_20640.
5. Butyryl-[acp] + Malonyl-[acyl-carrier protein] <=> 3-Oxohexanoyl-[acp]. Butyryl-[acp] + Malonyl-[acyl-carrier protein] <=> 3-Oxohexanoyl-[acp] + CO2 + Acyl-carrier protein (R04952, EC 2.3.1.179, 2.3.1.41). Catalysed by 3-oxoacyl-[acyl-carrier-protein] synthase I: TM49_20635; 3-oxoacyl-[acyl-carrier-protein] synthase II: TM49_14650, TM49_17165, TM49_17170.
6. 3-Oxohexanoyl-[acp] <=> (3R)-3-Hydroxyhexanoyl-[acyl-carrier protein]. (3R)-3-Hydroxyhexanoyl-[acyl-carrier protein] + NADP+ <=> 3-Oxohexanoyl-[acp] + NADPH + H+ (R04953, EC 1.1.1.100). Catalysed by 3-oxoacyl-[acyl-carrier protein] reductase: TM49_02705, TM49_04110, TM49_09380, TM49_11565, TM49_12060, TM49_12385, TM49_13115, TM49_14390, TM49_14640, TM49_16765, TM49_21920, TM49_21940.
7. (3R)-3-Hydroxyhexanoyl-[acyl-carrier protein] <=> trans-Hex-2-enoyl-[acp]. (3R)-3-Hydroxyhexanoyl-[acyl-carrier protein] <=> trans-Hex-2-enoyl-[acp] + H2O (R04954, EC 4.2.1.59). Catalysed by 3-hydroxyacyl-[acyl-carrier protein] dehydratase / trans-2-decenoyl-[acyl-carrier protein] isomerase: TM49_20630; 3-hydroxyacyl-[acyl-carrier-protein] dehydratase: TM49_14960, TM49_17175.
8. trans-Hex-2-enoyl-[acp] <=> Hexanoyl-[acp]. Hexanoyl-[acp] + NAD+ <=> trans-Hex-2-enoyl-[acp] + NADH + H+ (R04955, EC 1.3.1.9). Catalysed by enoyl-[acyl-carrier protein] reductase I: TM49_10830, TM49_20640. Alternatively: Hexanoyl-[acp] + NADP+ <=> trans-Hex-2-enoyl-[acp] + NADPH + H+ (R04956, EC 1.3.1.10). Catalysed by enoyl-[acyl-carrier protein] reductase I: TM49_10830, TM49_20640.
9. Hexanoyl-[acp] + Malonyl-[acyl-carrier protein] <=> 3-Oxooctanoyl-[acp]. Hexanoyl-[acp] + Malonyl-[acyl-carrier protein] <=> 3-Oxooctanoyl-[acp] + CO2 + Acyl-carrier protein (R04957, EC 2.3.1.179, 2.3.1.41). Catalysed by 3-oxoacyl-[acyl-carrier-protein] synthase I: TM49_20635; 3-oxoacyl-[acyl-carrier-protein] synthase II: TM49_14650, TM49_17165, TM49_17170.
10. 3-Oxooctanoyl-[acp] <=> (3R)-3-Hydroxyoctanoyl-[acyl-carrier protein]. (3R)-3-Hydroxyoctanoyl-[acyl-carrier protein] + NADP+ <=> 3-Oxooctanoyl-[acp] + NADPH + H+ (R04536, EC 1.1.1.100). Catalysed by 3-oxoacyl-[acyl-carrier protein] reductase: TM49_02705, TM49_04110, TM49_09380, TM49_11565, TM49_12060, TM49_12385, TM49_13115, TM49_14390, TM49_14640, TM49_16765, TM49_21920, TM49_21940.
11. (3R)-3-Hydroxyoctanoyl-[acyl-carrier protein] <=> trans-Oct-2-enoyl-[acp]. (3R)-3-Hydroxyoctanoyl-[acyl-carrier protein] <=> trans-Oct-2-enoyl-[acp] + H2O (R04537, EC 4.2.1.59). Catalysed by 3-hydroxyacyl-[acyl-carrier protein] dehydratase / trans-2-decenoyl-[acyl-carrier protein] isomerase: TM49_20630; 3-hydroxyacyl-[acyl-carrier-protein] dehydratase: TM49_14960, TM49_17175.
12. trans-Oct-2-enoyl-[acp] <=> Octanoyl-[acp]. Octanoyl-[acp] + NAD+ <=> trans-Oct-2-enoyl-[acp] + NADH + H+ (R04958, EC 1.3.1.9). Catalysed by enoyl-[acyl-carrier protein] reductase I: TM49_10830, TM49_20640. Alternatively: Octanoyl-[acp] + NADP+ <=> trans-Oct-2-enoyl-[acp] + NADPH + H+ (R04959, EC 1.3.1.10). Catalysed by enoyl-[acyl-carrier protein] reductase I: TM49_10830, TM49_20640.
13. Octanoyl-[acp] + Malonyl-[acyl-carrier protein] <=> 3-Oxodecanoyl-[acp]. Octanoyl-[acp] + Malonyl-[acyl-carrier protein] <=> 3-Oxodecanoyl-[acp] + CO2 + Acyl-carrier protein (R04960, EC 2.3.1.179, 2.3.1.41). Catalysed by 3-oxoacyl-[acyl-carrier-protein] synthase I: TM49_20635; 3-oxoacyl-[acyl-carrier-protein] synthase II: TM49_14650, TM49_17165, TM49_17170.
14. 3-Oxodecanoyl-[acp] <=> (3R)-3-Hydroxydecanoyl-[acyl-carrier protein]. (3R)-3-Hydroxydecanoyl-[acyl-carrier protein] + NADP+ <=> 3-Oxodecanoyl-[acp] + NADPH (R04534, EC 1.1.1.100). Catalysed by 3-oxoacyl-[acyl-carrier protein] reductase: TM49_02705, TM49_04110, TM49_09380, TM49_11565, TM49_12060, TM49_12385, TM49_13115, TM49_14390, TM49_14640, TM49_16765, TM49_21920, TM49_21940.
15. (3R)-3-Hydroxydecanoyl-[acyl-carrier protein] <=> trans-Dec-2-enoyl-[acp]. (3R)-3-Hydroxydecanoyl-[acyl-carrier protein] <=> trans-Dec-2-enoyl-[acp] + H2O (R04535, EC 4.2.1.59). Catalysed by 3-hydroxyacyl-[acyl-carrier protein] dehydratase / trans-2-decenoyl-[acyl-carrier protein] isomerase: TM49_20630; 3-hydroxyacyl-[acyl-carrier-protein] dehydratase: TM49_14960, TM49_17175.
16. trans-Dec-2-enoyl-[acp] <=> Decanoyl-[acp]. Decanoyl-[acp] + NAD+ <=> trans-Dec-2-enoyl-[acp] + NADH + H+ (R04961, EC 1.3.1.9). Catalysed by enoyl-[acyl-carrier protein] reductase I: TM49_10830, TM49_20640. Alternatively: Decanoyl-[acp] + NADP+ <=> trans-Dec-2-enoyl-[acp] + NADPH + H+ (R04962, EC 1.3.1.10). Catalysed by enoyl-[acyl-carrier protein] reductase I: TM49_10830, TM49_20640.
17. Decanoyl-[acp] + Malonyl-[acyl-carrier protein] <=> 3-Oxododecanoyl-[acp]. Decanoyl-[acp] + Malonyl-[acyl-carrier protein] <=> 3-Oxododecanoyl-[acp] + CO2 + Acyl-carrier protein (R04963, EC 2.3.1.179, 2.3.1.41). Catalysed by 3-oxoacyl-[acyl-carrier-protein] synthase I: TM49_20635; 3-oxoacyl-[acyl-carrier-protein] synthase II: TM49_14650, TM49_17165, TM49_17170.
18. 3-Oxododecanoyl-[acp] <=> (3R)-3-Hydroxydodecanoyl-[acyl-carrier protein]. (3R)-3-Hydroxydodecanoyl-[acyl-carrier protein] + NADP+ <=> 3-Oxododecanoyl-[acp] + NADPH + H+ (R04964, EC 1.1.1.100). Catalysed by 3-oxoacyl-[acyl-carrier protein] reductase: TM49_02705, TM49_04110, TM49_09380, TM49_11565, TM49_12060, TM49_12385, TM49_13115, TM49_14390, TM49_14640, TM49_16765, TM49_21920, TM49_21940.
19. (3R)-3-Hydroxydodecanoyl-[acyl-carrier protein] <=> trans-Dodec-2-enoyl-[acp]. (3R)-3-Hydroxydodecanoyl-[acyl-carrier protein] <=> trans-Dodec-2-enoyl-[acp] + H2O (R04965, EC 4.2.1.59). Catalysed by 3-hydroxyacyl-[acyl-carrier protein] dehydratase / trans-2-decenoyl-[acyl-carrier protein] isomerase: TM49_20630; 3-hydroxyacyl-[acyl-carrier-protein] dehydratase: TM49_14960, TM49_17175.
20. trans-Dodec-2-enoyl-[acp] <=> Dodecanoyl-[acyl-carrier protein]. Dodecanoyl-[acyl-carrier protein] + NAD+ <=> trans-Dodec-2-enoyl-[acp] + NADH + H+ (R04724, EC 1.3.1.9). Catalysed by enoyl-[acyl-carrier protein] reductase I: TM49_10830, TM49_20640. Alternatively: Dodecanoyl-[acyl-carrier protein] + NADP+ <=> trans-Dodec-2-enoyl-[acp] + NADPH + H+ (R04725, EC 1.3.1.10). Catalysed by enoyl-[acyl-carrier protein] reductase I: TM49_10830, TM49_20640.
21. Dodecanoyl-[acyl-carrier protein] + Malonyl-[acyl-carrier protein] <=> 3-Oxotetradecanoyl-[acp]. Dodecanoyl-[acyl-carrier protein] + Malonyl-[acyl-carrier protein] <=> 3-Oxotetradecanoyl-[acp] + CO2 + Acyl-carrier protein (R04726, EC 2.3.1.179, 2.3.1.41). Catalysed by 3-oxoacyl-[acyl-carrier-protein] synthase I: TM49_20635; 3-oxoacyl-[acyl-carrier-protein] synthase II: TM49_14650, TM49_17165, TM49_17170.
22. 3-Oxotetradecanoyl-[acp] <=> (3R)-3-Hydroxytetradecanoyl-[acyl-carrier protein]. (3R)-3-Hydroxytetradecanoyl-[acyl-carrier protein] + NADP+ <=> 3-Oxotetradecanoyl-[acp] + NADPH + H+ (R04566, EC 1.1.1.100). Catalysed by 3-oxoacyl-[acyl-carrier protein] reductase: TM49_02705, TM49_04110, TM49_09380, TM49_11565, TM49_12060, TM49_12385, TM49_13115, TM49_14390, TM49_14640, TM49_16765, TM49_21920, TM49_21940.
23. (3R)-3-Hydroxytetradecanoyl-[acyl-carrier protein] <=> trans-Tetradec-2-enoyl-[acp]. (3R)-3-Hydroxytetradecanoyl-[acyl-carrier protein] <=> trans-Tetradec-2-enoyl-[acp] + H2O (R04568, EC 4.2.1.59). Catalysed by 3-hydroxyacyl-[acyl-carrier protein] dehydratase / trans-2-decenoyl-[acyl-carrier protein] isomerase: TM49_20630; 3-hydroxyacyl-[acyl-carrier-protein] dehydratase: TM49_14960, TM49_17175.
24. trans-Tetradec-2-enoyl-[acp] <=> Tetradecanoyl-[acp]. Tetradecanoyl-[acp] + NAD+ <=> trans-Tetradec-2-enoyl-[acp] + NADH + H+ (R04966, EC 1.3.1.9). Catalysed by enoyl-[acyl-carrier protein] reductase I: TM49_10830, TM49_20640. Alternatively: Tetradecanoyl-[acp] + NADP+ <=> trans-Tetradec-2-enoyl-[acp] + NADPH + H+ (R04967, EC 1.3.1.10). Catalysed by enoyl-[acyl-carrier protein] reductase I: TM49_10830, TM49_20640.
25. Tetradecanoyl-[acp] + Malonyl-[acyl-carrier protein] <=> 3-Oxohexadecanoyl-[acp]. Tetradecanoyl-[acp] + Malonyl-[acyl-carrier protein] <=> 3-Oxohexadecanoyl-[acp] + CO2 + Acyl-carrier protein (R04968, EC 2.3.1.179, 2.3.1.41). Catalysed by 3-oxoacyl-[acyl-carrier-protein] synthase I: TM49_20635; 3-oxoacyl-[acyl-carrier-protein] synthase II: TM49_14650, TM49_17165, TM49_17170.
26. 3-Oxohexadecanoyl-[acp] <=> (3R)-3-Hydroxypalmitoyl-[acyl-carrier protein]. (3R)-3-Hydroxypalmitoyl-[acyl-carrier protein] + NADP+ <=> 3-Oxohexadecanoyl-[acp] + NADPH + H+ (R04543, EC 1.1.1.100). Catalysed by 3-oxoacyl-[acyl-carrier protein] reductase: TM49_02705, TM49_04110, TM49_09380, TM49_11565, TM49_12060, TM49_12385, TM49_13115, TM49_14390, TM49_14640, TM49_16765, TM49_21920, TM49_21940.
27. (3R)-3-Hydroxypalmitoyl-[acyl-carrier protein] <=> trans-Hexadec-2-enoyl-[acp]. (3R)-3-Hydroxypalmitoyl-[acyl-carrier protein] <=> trans-Hexadec-2-enoyl-[acp] + H2O (R04544, EC 4.2.1.59). Catalysed by 3-hydroxyacyl-[acyl-carrier protein] dehydratase / trans-2-decenoyl-[acyl-carrier protein] isomerase: TM49_20630; 3-hydroxyacyl-[acyl-carrier-protein] dehydratase: TM49_14960, TM49_17175.
28. trans-Hexadec-2-enoyl-[acp] <=> Hexadecanoyl-[acp]. Hexadecanoyl-[acp] + NAD+ <=> trans-Hexadec-2-enoyl-[acp] + NADH + H+ (R04969, EC 1.3.1.9). Catalysed by enoyl-[acyl-carrier protein] reductase I: TM49_10830, TM49_20640. Alternatively: Hexadecanoyl-[acp] + NADP+ <=> trans-Hexadec-2-enoyl-[acp] + NADPH + H+ (R04970, EC 1.3.1.10). Catalysed by enoyl-[acyl-carrier protein] reductase I: TM49_10830, TM49_20640.

Tetrahydrofolate biosynthesis, GTP => THF (module M00126, complete in this genome):
1. GTP <=> Formamidopyrimidine nucleoside triphosphate. GTP + H2O <=> Formamidopyrimidine nucleoside triphosphate (R00428, EC 3.5.4.16). Catalysed by GTP cyclohydrolase IA: TM49_05705.
2. Formamidopyrimidine nucleoside triphosphate <=> 2,5-Diaminopyrimidine nucleoside triphosphate. Formamidopyrimidine nucleoside triphosphate + H2O <=> 2,5-Diaminopyrimidine nucleoside triphosphate + Formate (R05046, EC 3.5.4.16). Catalysed by GTP cyclohydrolase IA: TM49_05705.
3. 2,5-Diaminopyrimidine nucleoside triphosphate <=> 2,5-Diamino-6-(5'-triphosphoryl-3',4'-trihydroxy-2'-oxopentyl)-amino-4-oxopyrimidine (R05048, EC 3.5.4.16). Catalysed by GTP cyclohydrolase IA: TM49_05705.
4. 2,5-Diamino-6-(5'-triphosphoryl-3',4'-trihydroxy-2'-oxopentyl)-amino-4-oxopyrimidine <=> 7,8-Dihydroneopterin 3'-triphosphate. 7,8-Dihydroneopterin 3'-triphosphate + H2O <=> 2,5-Diamino-6-(5'-triphosphoryl-3',4'-trihydroxy-2'-oxopentyl)-amino-4-oxopyrimidine (R04639, EC 3.5.4.16). Catalysed by GTP cyclohydrolase IA: TM49_05705.
5. 7,8-Dihydroneopterin 3'-triphosphate <=> Dihydroneopterin phosphate. Reaction R04638. No gene is listed for this step.
6. Dihydroneopterin phosphate <=> 7,8-Dihydroneopterin. Reaction R04621. No gene is listed for this step.
- Alternative to steps 5-6: 7,8-Dihydroneopterin 3'-triphosphate <=> 7,8-Dihydroneopterin. 7,8-Dihydroneopterin 3'-triphosphate + 3 H2O <=> 7,8-Dihydroneopterin + 3 Orthophosphate (R04620, EC 3.1.3.1). Catalysed by alkaline phosphatase: TM49_00030.
7. 7,8-Dihydroneopterin <=> 6-(Hydroxymethyl)-7,8-dihydropterin. 7,8-Dihydroneopterin <=> Glycolaldehyde + 6-(Hydroxymethyl)-7,8-dihydropterin (R03504, EC 4.1.2.25). Catalysed by 7,8-dihydroneopterin aldolase/epimerase/oxygenase: TM49_15160.
8. 6-(Hydroxymethyl)-7,8-dihydropterin <=> 6-Hydroxymethyl-7,8-dihydropterin diphosphate. ATP + 6-(Hydroxymethyl)-7,8-dihydropterin <=> AMP + 6-Hydroxymethyl-7,8-dihydropterin diphosphate (R03503, EC 2.7.6.3). Catalysed by 2-amino-4-hydroxy-6-hydroxymethyldihydropteridine diphosphokinase: TM49_15165.
9. From the product of step 7: 6-(Hydroxymethyl)-7,8-dihydropterin <=> Dihydropteroate. 6-(Hydroxymethyl)-7,8-dihydropterin + 4-Aminobenzoate <=> Dihydropteroate + H2O (R03066, EC 2.5.1.15). Catalysed by dihydropteroate synthase: TM49_15155.
10. From the product of step 8: 6-Hydroxymethyl-7,8-dihydropterin diphosphate <=> Dihydropteroate. 6-Hydroxymethyl-7,8-dihydropterin diphosphate + 4-Aminobenzoate <=> Diphosphate + Dihydropteroate (R03067, EC 2.5.1.15). Catalysed by dihydropteroate synthase: TM49_15155.
11. Dihydropteroate <=> Dihydrofolate. ATP + Dihydropteroate + L-Glutamate <=> ADP + Orthophosphate + Dihydrofolate (R02237, EC 6.3.2.12, 6.3.2.17). Catalysed by dihydrofolate synthase / folylpolyglutamate synthase: TM49_05055.
12. Dihydrofolate <=> Tetrahydrofolate. Tetrahydrofolate + NAD+ <=> Dihydrofolate + NADH + H+ (R00936, EC 1.5.1.3). Catalysed by dihydrofolate reductase: TM49_15060. Alternatively: Tetrahydrofolate + NADP+ <=> Dihydrofolate + NADPH + H+ (R00939, EC 1.5.1.3). Catalysed by dihydrofolate reductase: TM49_15060.

Pentose phosphate pathway (Pentose phosphate cycle) (module M00004, complete in this genome):
1. beta-D-Glucose 6-phosphate <=> D-Glucono-1,5-lactone 6-phosphate. beta-D-Glucose 6-phosphate + NADP+ <=> D-Glucono-1,5-lactone 6-phosphate + NADPH + H+ (R02736, EC 1.1.1.363, 1.1.1.49). Catalysed by glucose-6-phosphate 1-dehydrogenase: TM49_00200. Alternatively: beta-D-Glucose 6-phosphate + NAD+ <=> D-Glucono-1,5-lactone 6-phosphate + NADH + H+ (R10907, EC 1.1.1.363). Catalysed by glucose-6-phosphate 1-dehydrogenase: TM49_00200.
2. D-Glucono-1,5-lactone 6-phosphate <=> 6-Phospho-D-gluconate. D-Glucono-1,5-lactone 6-phosphate + H2O <=> 6-Phospho-D-gluconate (R02035, EC 3.1.1.31). Catalysed by 6-phosphogluconolactonase: TM49_00205.
3. 6-Phospho-D-gluconate <=> D-Ribulose 5-phosphate. 6-Phospho-D-gluconate + NADP+ <=> D-Ribulose 5-phosphate + CO2 + NADPH + H+ (R01528, EC 1.1.1.44). Catalysed by 6-phosphogluconate dehydrogenase: TM49_13320. Alternatively: 6-Phospho-D-gluconate + NAD+ <=> D-Ribulose 5-phosphate + CO2 + NADH + H+ (R10221, EC 1.1.1.343). Catalysed by 6-phosphogluconate dehydrogenase: TM49_13320.
4. D-Ribulose 5-phosphate <=> D-Xylulose 5-phosphate (R01529, EC 5.1.3.1). Catalysed by ribulose-phosphate 3-epimerase: TM49_14220.
5. From the product of step 3: D-Ribulose 5-phosphate <=> D-Ribose 5-phosphate. D-Ribose 5-phosphate <=> D-Ribulose 5-phosphate (R01056, EC 5.3.1.6). Catalysed by ribose 5-phosphate isomerase A: TM49_17740.
6. D-Ribose 5-phosphate + D-Xylulose 5-phosphate <=> Sedoheptulose 7-phosphate + D-Glyceraldehyde 3-phosphate. Sedoheptulose 7-phosphate + D-Glyceraldehyde 3-phosphate <=> D-Ribose 5-phosphate + D-Xylulose 5-phosphate (R01641, EC 2.2.1.1). Catalysed by transketolase: TM49_12865.
7. Sedoheptulose 7-phosphate + D-Glyceraldehyde 3-phosphate <=> D-Erythrose 4-phosphate + D-Fructose 6-phosphate (R08575, EC 2.2.1.2). Catalysed by transaldolase: TM49_05095.
8. D-Erythrose 4-phosphate + D-Xylulose 5-phosphate <=> D-Fructose 6-phosphate + D-Glyceraldehyde 3-phosphate. D-Fructose 6-phosphate + D-Glyceraldehyde 3-phosphate <=> D-Erythrose 4-phosphate + D-Xylulose 5-phosphate (R01067, EC 2.2.1.1). Catalysed by transketolase: TM49_12865.
9. D-Fructose 6-phosphate <=> alpha-D-Glucose 6-phosphate. alpha-D-Glucose 6-phosphate <=> D-Fructose 6-phosphate (R13199, EC 5.3.1.9). Catalysed by glucose-6-phosphate isomerase: TM49_05875.
10. alpha-D-Glucose 6-phosphate <=> beta-D-Glucose 6-phosphate (R02739, EC 5.3.1.9). Catalysed by glucose-6-phosphate isomerase: TM49_05875.

Citrate cycle (TCA cycle, Krebs cycle) (module M00009, complete in this genome):
1. Acetyl-CoA + Oxaloacetate <=> Citrate. Citrate + CoA <=> Acetyl-CoA + H2O + Oxaloacetate (R00351, EC 2.3.3.1). Catalysed by citrate synthase: gltA (TM49_14980).
2. Citrate <=> Isocitrate. Citrate <=> cis-Aconitate + H2O (R01325, EC 4.2.1.3). Catalysed by aconitate hydratase A / 2-methylisocitrate dehydratase: TM49_00575. Then: Isocitrate <=> cis-Aconitate + H2O (R01900, EC 4.2.1.3). Catalysed by aconitate hydratase A / 2-methylisocitrate dehydratase: TM49_00575. Alternatively: Citrate <=> Isocitrate (R01324, EC 4.2.1.3). Catalysed by aconitate hydratase A / 2-methylisocitrate dehydratase: TM49_00575.
3. Isocitrate <=> 2-Oxoglutarate. Isocitrate + NADP+ <=> Oxalosuccinate + NADPH + H+ (R01899, EC 1.1.1.42). Catalysed by isocitrate dehydrogenase: TM49_14770. Then: Oxalosuccinate <=> 2-Oxoglutarate + CO2 (R00268, EC 1.1.1.42). Catalysed by isocitrate dehydrogenase: TM49_14770. Alternatively: Isocitrate + NADP+ <=> 2-Oxoglutarate + CO2 + NADPH + H+ (R00267, EC 1.1.1.42). Catalysed by isocitrate dehydrogenase: TM49_14770.
4. 2-Oxoglutarate + Enzyme N6-(lipoyl)lysine => [Dihydrolipoyllysine-residue succinyltransferase] S-succinyldihydrolipoyllysine. 2-Oxoglutarate + Thiamin diphosphate <=> 3-Carboxy-1-hydroxypropyl-ThPP + CO2 (R00621, EC 1.2.4.2). Catalysed by 2-oxoglutarate dehydrogenase E1 component: sucA (TM49_11045). Then: 3-Carboxy-1-hydroxypropyl-ThPP + Enzyme N6-(lipoyl)lysine <=> [Dihydrolipoyllysine-residue succinyltransferase] S-succinyldihydrolipoyllysine + Thiamin diphosphate (R03316, EC 1.2.4.2). Catalysed by 2-oxoglutarate dehydrogenase E1 component: sucA. Alternatively: 2-Oxoglutarate + Enzyme N6-(lipoyl)lysine <=> [Dihydrolipoyllysine-residue succinyltransferase] S-succinyldihydrolipoyllysine + CO2 (R01700, EC 1.2.4.2). Catalysed by 2-oxoglutarate dehydrogenase E1 component: sucA.
5. [Dihydrolipoyllysine-residue succinyltransferase] S-succinyldihydrolipoyllysine => Succinyl-CoA + Enzyme N6-(dihydrolipoyl)lysine. Succinyl-CoA + Enzyme N6-(dihydrolipoyl)lysine <=> CoA + [Dihydrolipoyllysine-residue succinyltransferase] S-succinyldihydrolipoyllysine (R02570, EC 2.3.1.61). Catalysed by 2-oxoglutarate dehydrogenase E2 component (dihydrolipoamide succinyltransferase): TM49_11050.
6. Enzyme N6-(dihydrolipoyl)lysine <=> Enzyme N6-(lipoyl)lysine. Enzyme N6-(dihydrolipoyl)lysine + NAD+ <=> Enzyme N6-(lipoyl)lysine + NADH + H+ (R07618, EC 1.8.1.4). Catalysed by dihydrolipoyl dehydrogenase: TM49_11060, TM49_16585.
7. Succinyl-CoA <=> Succinate. ATP + Succinate + CoA <=> ADP + Orthophosphate + Succinyl-CoA (R00405, EC 6.2.1.5). Catalysed by succinyl-CoA synthetase alpha subunit: TM49_11040; succinyl-CoA synthetase beta subunit: sucC (TM49_11035).
8. Succinate <=> Fumarate. Quinone + Succinate <=> Hydroquinone + Fumarate (R02164, EC 1.3.5.1). Catalysed by succinate dehydrogenase flavoprotein subunit: TM49_11010; succinate dehydrogenase iron-sulfur subunit: TM49_11015; succinate dehydrogenase cytochrome b subunit: TM49_11000; succinate dehydrogenase membrane anchor subunit: TM49_11005.
9. Fumarate <=> (S)-Malate. (S)-Malate <=> Fumarate + H2O (R01082, EC 4.2.1.2). Catalysed by fumarate hydratase, class II: fumC (TM49_17760).
10. (S)-Malate <=> Oxaloacetate. (S)-Malate + NAD+ <=> Oxaloacetate + NADH + H+ (R00342, EC 1.1.1.37). Catalysed by malate dehydrogenase: TM49_11030.

Valine/isoleucine biosynthesis, pyruvate => valine / 2-oxobutanoate => isoleucine (module M00019, complete in this genome):
1. Pyruvate <=> (S)-2-Acetolactate. (S)-2-Acetolactate + CO2 <=> 2 Pyruvate (R00226, EC 2.2.1.6). Catalysed by acetolactate synthase I/II/III large subunit: TM49_15105, TM49_20650; acetolactate synthase I/III small subunit: TM49_15110.
2. (S)-2-Acetolactate <=> 3-Hydroxy-3-methyl-2-oxobutanoic acid (R05071, EC 1.1.1.86). Catalysed by ketol-acid reductoisomerase: TM49_16050.
3. 3-Hydroxy-3-methyl-2-oxobutanoic acid => (R)-2,3-Dihydroxy-3-methylbutanoate. (R)-2,3-Dihydroxy-3-methylbutanoate + NADP+ <=> 3-Hydroxy-3-methyl-2-oxobutanoic acid + NADPH + H+ (R04440, EC 1.1.1.86). Catalysed by ketol-acid reductoisomerase: TM49_16050.
- Alternative to steps 2-3: (S)-2-Acetolactate => (R)-2,3-Dihydroxy-3-methylbutanoate. (R)-2,3-Dihydroxy-3-methylbutanoate + NADP+ <=> (S)-2-Acetolactate + NADPH + H+ (R04439, EC 1.1.1.86). Catalysed by ketol-acid reductoisomerase: TM49_16050.
4. (R)-2,3-Dihydroxy-3-methylbutanoate <=> 3-Methyl-2-oxobutanoic acid. (R)-2,3-Dihydroxy-3-methylbutanoate <=> 3-Methyl-2-oxobutanoic acid + H2O (R04441, EC 4.2.1.9). Catalysed by dihydroxy-acid dehydratase: TM49_19730.
5. 3-Methyl-2-oxobutanoic acid <=> L-Valine. L-Valine + 2-Oxoglutarate <=> 3-Methyl-2-oxobutanoic acid + L-Glutamate (R01214, EC 2.6.1.42). Catalysed by branched-chain amino acid aminotransferase: TM49_20265.
6. New starting compound: 2-Oxobutanoate <=> (S)-2-Aceto-2-hydroxybutanoate. Pyruvate + 2-Oxobutanoate <=> (S)-2-Aceto-2-hydroxybutanoate + CO2 (R08648, EC 2.2.1.6). Catalysed by acetolactate synthase I/II/III large subunit: TM49_15105, TM49_20650; acetolactate synthase I/III small subunit: TM49_15110.
7. (S)-2-Aceto-2-hydroxybutanoate <=> (R)-3-Hydroxy-3-methyl-2-oxopentanoate (R05069, EC 1.1.1.86). Catalysed by ketol-acid reductoisomerase: TM49_16050.
8. (R)-3-Hydroxy-3-methyl-2-oxopentanoate => (R)-2,3-Dihydroxy-3-methylpentanoate. (R)-2,3-Dihydroxy-3-methylpentanoate + NADP+ <=> (R)-3-Hydroxy-3-methyl-2-oxopentanoate + NADPH + H+ (R05068, EC 1.1.1.86). Catalysed by ketol-acid reductoisomerase: TM49_16050.
9. (R)-2,3-Dihydroxy-3-methylpentanoate <=> (S)-3-Methyl-2-oxopentanoic acid. (R)-2,3-Dihydroxy-3-methylpentanoate <=> (S)-3-Methyl-2-oxopentanoic acid + H2O (R05070, EC 4.2.1.9). Catalysed by dihydroxy-acid dehydratase: TM49_19730.
10. (S)-3-Methyl-2-oxopentanoic acid <=> L-Isoleucine. L-Isoleucine + 2-Oxoglutarate <=> (S)-3-Methyl-2-oxopentanoic acid + L-Glutamate (R02199, EC 2.6.1.42). Catalysed by branched-chain amino acid aminotransferase: TM49_20265.

De novo purine biosynthesis, PRPP + glutamine => IMP (module M00048, complete in this genome):
1. 5-Phospho-alpha-D-ribose 1-diphosphate + L-Glutamine <=> 5-Phosphoribosylamine. 5-Phosphoribosylamine + Diphosphate + L-Glutamate <=> L-Glutamine + 5-Phospho-alpha-D-ribose 1-diphosphate + H2O (R01072, EC 2.4.2.14). Catalysed by amidophosphoribosyltransferase: TM49_14565.
2. 5-Phosphoribosylamine <=> 5'-Phosphoribosylglycinamide. ATP + 5-Phosphoribosylamine + Glycine <=> ADP + Orthophosphate + 5'-Phosphoribosylglycinamide (R04144, EC 6.3.4.13). Catalysed by phosphoribosylamine---glycine ligase: TM49_05515.
3. 5'-Phosphoribosylglycinamide <=> 5'-Phosphoribosyl-N-formylglycinamide. 10-Formyltetrahydrofolate + 5'-Phosphoribosylglycinamide <=> Tetrahydrofolate + 5'-Phosphoribosyl-N-formylglycinamide (R04325, EC 2.1.2.2). Catalysed by phosphoribosylglycinamide formyltransferase 1: TM49_10685.
4. 5'-Phosphoribosyl-N-formylglycinamide <=> 2-(Formamido)-N1-(5'-phosphoribosyl)acetamidine. ATP + 5'-Phosphoribosyl-N-formylglycinamide + L-Glutamine + H2O <=> ADP + Orthophosphate + 2-(Formamido)-N1-(5'-phosphoribosyl)acetamidine + L-Glutamate (R04463, EC 6.3.5.3). Catalysed by phosphoribosylformylglycinamidine synthase subunit PurS: TM49_16690; phosphoribosylformylglycinamidine synthase subunit PurQ / glutaminase: TM49_16695; phosphoribosylformylglycinamidine synthase subunit PurL: TM49_13395.
5. 2-(Formamido)-N1-(5'-phosphoribosyl)acetamidine <=> Aminoimidazole ribotide. ATP + 2-(Formamido)-N1-(5'-phosphoribosyl)acetamidine <=> ADP + Orthophosphate + Aminoimidazole ribotide (R04208, EC 6.3.3.1). Catalysed by phosphoribosylformylglycinamidine cyclo-ligase: TM49_10690.
6. Aminoimidazole ribotide <=> 5-Carboxyamino-1-(5-phospho-D-ribosyl)imidazole. ATP + Aminoimidazole ribotide + HCO3- <=> ADP + Orthophosphate + 5-Carboxyamino-1-(5-phospho-D-ribosyl)imidazole (R07404, EC 6.3.4.18). Catalysed by 5-(carboxyamino)imidazole ribonucleotide synthase: TM49_02325.
7. 5-Carboxyamino-1-(5-phospho-D-ribosyl)imidazole <=> 1-(5-Phospho-D-ribosyl)-5-amino-4-imidazolecarboxylate (R07405, EC 5.4.99.18). Catalysed by 5-(carboxyamino)imidazole ribonucleotide mutase: purE (TM49_02330).
8. 1-(5-Phospho-D-ribosyl)-5-amino-4-imidazolecarboxylate <=> 1-(5'-Phosphoribosyl)-5-amino-4-(N-succinocarboxamide)-imidazole. ATP + 1-(5-Phospho-D-ribosyl)-5-amino-4-imidazolecarboxylate + L-Aspartate <=> ADP + Orthophosphate + 1-(5'-Phosphoribosyl)-5-amino-4-(N-succinocarboxamide)-imidazole (R04591, EC 6.3.2.6). Catalysed by phosphoribosylaminoimidazole-succinocarboxamide synthase: TM49_03020, TM49_16685.
9. 1-(5'-Phosphoribosyl)-5-amino-4-(N-succinocarboxamide)-imidazole <=> 1-(5'-Phosphoribosyl)-5-amino-4-imidazolecarboxamide. 1-(5'-Phosphoribosyl)-5-amino-4-(N-succinocarboxamide)-imidazole <=> Fumarate + 1-(5'-Phosphoribosyl)-5-amino-4-imidazolecarboxamide (R04559, EC 4.3.2.2). Catalysed by adenylosuccinate lyase: TM49_14210.
10. 1-(5'-Phosphoribosyl)-5-amino-4-imidazolecarboxamide <=> 1-(5'-Phosphoribosyl)-5-formamido-4-imidazolecarboxamide. 10-Formyltetrahydrofolate + 1-(5'-Phosphoribosyl)-5-amino-4-imidazolecarboxamide <=> Tetrahydrofolate + 1-(5'-Phosphoribosyl)-5-formamido-4-imidazolecarboxamide (R04560, EC 2.1.2.3). Catalysed by phosphoribosylaminoimidazolecarboxamide formyltransferase / IMP cyclohydrolase: purH (TM49_20835).
11. 1-(5'-Phosphoribosyl)-5-formamido-4-imidazolecarboxamide <=> IMP. IMP + H2O <=> 1-(5'-Phosphoribosyl)-5-formamido-4-imidazolecarboxamide (R01127, EC 3.5.4.10). Catalysed by phosphoribosylaminoimidazolecarboxamide formyltransferase / IMP cyclohydrolase: purH.

Histidine biosynthesis, PRPP => histidine (module M00026, complete in this genome):
1. 5-Phospho-alpha-D-ribose 1-diphosphate <=> 1-(5-Phospho-D-ribosyl)-ATP. 1-(5-Phospho-D-ribosyl)-ATP + Diphosphate <=> ATP + 5-Phospho-alpha-D-ribose 1-diphosphate (R01071, EC 2.4.2.17). Catalysed by ATP phosphoribosyltransferase: hisG (TM49_11480); ATP phosphoribosyltransferase regulatory subunit: hisZ (TM49_11475).
2. 1-(5-Phospho-D-ribosyl)-ATP <=> Phosphoribosyl-AMP. 1-(5-Phospho-D-ribosyl)-ATP + H2O <=> Phosphoribosyl-AMP + Diphosphate (R04035, EC 3.6.1.31). Catalysed by phosphoribosyl-ATP pyrophosphohydrolase: TM49_06015.
3. Phosphoribosyl-AMP <=> 5-(5-Phospho-D-ribosylaminoformimino)-1-(5-phosphoribosyl)-imidazole-4-carboxamide. Phosphoribosyl-AMP + H2O <=> 5-(5-Phospho-D-ribosylaminoformimino)-1-(5-phosphoribosyl)-imidazole-4-carboxamide (R04037, EC 3.5.4.19). Catalysed by phosphoribosyl-AMP cyclohydrolase: TM49_20130.
4. 5-(5-Phospho-D-ribosylaminoformimino)-1-(5-phosphoribosyl)-imidazole-4-carboxamide <=> N-(5'-Phospho-D-1'-ribulosylformimino)-5-amino-1-(5''-phospho-D-ribosyl)-4-imidazolecarboxamide (R04640, EC 5.3.1.16). Catalysed by phosphoribosylformimino-5-aminoimidazole carboxamide ribotide isomerase: TM49_06005.
5. N-(5'-Phospho-D-1'-ribulosylformimino)-5-amino-1-(5''-phospho-D-ribosyl)-4-imidazolecarboxamide <=> D-erythro-1-(Imidazol-4-yl)glycerol 3-phosphate. N-(5'-Phospho-D-1'-ribulosylformimino)-5-amino-1-(5''-phospho-D-ribosyl)-4-imidazolecarboxamide + L-Glutamine <=> D-erythro-1-(Imidazol-4-yl)glycerol 3-phosphate + 1-(5'-Phosphoribosyl)-5-amino-4-imidazolecarboxamide + L-Glutamate (R04558, EC 4.3.2.10). Catalysed by imidazole glycerol-phosphate synthase subunit HisF: TM49_06010; imidazole glycerol-phosphate synthase subunit HisH: TM49_06000.
6. D-erythro-1-(Imidazol-4-yl)glycerol 3-phosphate <=> 3-(Imidazol-4-yl)-2-oxopropyl phosphate. D-erythro-1-(Imidazol-4-yl)glycerol 3-phosphate <=> 3-(Imidazol-4-yl)-2-oxopropyl phosphate + H2O (R03457, EC 4.2.1.19). Catalysed by imidazoleglycerol-phosphate dehydratase: TM49_05990.
7. 3-(Imidazol-4-yl)-2-oxopropyl phosphate <=> L-Histidinol phosphate. L-Histidinol phosphate + 2-Oxoglutarate <=> 3-(Imidazol-4-yl)-2-oxopropyl phosphate + L-Glutamate (R03243, EC 2.6.1.9). Catalysed by histidinol-phosphate aminotransferase: TM49_18395, TM49_20365.
8. L-Histidinol phosphate <=> L-Histidinol. L-Histidinol phosphate + H2O <=> L-Histidinol + Orthophosphate (R03013, EC 3.1.3.15). Catalysed by histidinol-phosphatase: TM49_01440.
9. L-Histidinol <=> L-Histidinal. L-Histidinol + NAD+ <=> L-Histidinal + NADH + H+ (R03012, EC 1.1.1.23). Catalysed by histidinol dehydrogenase: TM49_20540.
10. L-Histidinal <=> L-Histidine. L-Histidinal + H2O + NAD+ <=> L-Histidine + NADH + H+ (R01163, EC 1.1.1.23). Catalysed by histidinol dehydrogenase: TM49_20540.

Lysine biosynthesis, succinyl-DAP pathway, aspartate => lysine (module M00016, complete in this genome):
1. L-Aspartate <=> 4-Phospho-L-aspartate. ATP + L-Aspartate <=> ADP + 4-Phospho-L-aspartate (R00480, EC 2.7.2.4). Catalysed by aspartate kinase: TM49_02380.
2. 4-Phospho-L-aspartate <=> L-Aspartate 4-semialdehyde. L-Aspartate 4-semialdehyde + Orthophosphate + NADP+ <=> 4-Phospho-L-aspartate + NADPH + H+ (R02291, EC 1.2.1.11). Catalysed by aspartate-semialdehyde dehydrogenase: TM49_21025.
3. L-Aspartate 4-semialdehyde <=> (2S,4S)-4-Hydroxy-2,3,4,5-tetrahydrodipicolinate. L-Aspartate 4-semialdehyde + Pyruvate <=> (2S,4S)-4-Hydroxy-2,3,4,5-tetrahydrodipicolinate + H2O (R10147, EC 4.3.3.7). Catalysed by 4-hydroxy-tetrahydrodipicolinate synthase: TM49_07680, TM49_09595, TM49_12380, TM49_14400.
4. (2S,4S)-4-Hydroxy-2,3,4,5-tetrahydrodipicolinate <=> 2,3,4,5-Tetrahydrodipicolinate. 2,3,4,5-Tetrahydrodipicolinate + NAD+ + H2O <=> (2S,4S)-4-Hydroxy-2,3,4,5-tetrahydrodipicolinate + NADH + H+ (R04198, EC 1.17.1.8). Catalysed by 4-hydroxy-tetrahydrodipicolinate reductase: TM49_02550. Alternatively: 2,3,4,5-Tetrahydrodipicolinate + NADP+ + H2O <=> (2S,4S)-4-Hydroxy-2,3,4,5-tetrahydrodipicolinate + NADPH + H+ (R04199, EC 1.17.1.8). Catalysed by 4-hydroxy-tetrahydrodipicolinate reductase: TM49_02550.
5. 2,3,4,5-Tetrahydrodipicolinate <=> N-Succinyl-2-L-amino-6-oxoheptanedioate. Succinyl-CoA + 2,3,4,5-Tetrahydrodipicolinate + H2O <=> CoA + N-Succinyl-2-L-amino-6-oxoheptanedioate (R04365, EC 2.3.1.117). Catalysed by 2,3,4,5-tetrahydropyridine-2,6-dicarboxylate N-succinyltransferase: TM49_19420.
6. N-Succinyl-2-L-amino-6-oxoheptanedioate <=> N-Succinyl-LL-2,6-diaminoheptanedioate. N-Succinyl-LL-2,6-diaminoheptanedioate + 2-Oxoglutarate <=> N-Succinyl-2-L-amino-6-oxoheptanedioate + L-Glutamate (R04475, EC 2.6.1.17). Catalysed by acetylornithine/N-succinyldiaminopimelate aminotransferase: TM49_08410.
